One subsystem of output_pathwaytools_IAI1 (PaulineGHG/aucomana), a genome-scale metabolic model of an organism or community that the file does not name: 3 reactions and 4 genes.

reaction | equation | compartment | EC | gene rule | PMID
isochorismate synthase 2 | chorismate <-> isochorismate | cytosol | - | (ECIAI1_0577) or (ECIAI1_2343) | -
isochorismatase | H2O + isochorismate -> pyruvate + (2S,3S)-2,3-dihydroxy-2,3-dihydrobenzoate | cytosol | - | ECIAI1_0579 | -
2,3-dihydro-2,3-dihydroxybenzoate dehydrogenase | (2S,3S)-2,3-dihydroxy-2,3-dihydrobenzoate + NAD+ -> 2,3-dihydroxybenzoate + NADH + H+ | cytosol | - | ECIAI1_0580 | -

Genes: ECIAI1_0580, ECIAI1_0579, ECIAI1_0577, ECIAI1_2343

Subsystem: 2,3-dihydroxybenzoate biosynthesis